One subsystem of Pre-synaptic neuron GSMM (SchroederLabWSU/ecMMU1868-TPS), a genome-scale metabolic model of Mus musculus: 2837 reactions and 84 genes (part 1 of 22).

1. Formation of 7-Hydroxy-Octanoate
   Proton + Nicotinamide Adenine Dinucleotide Phosphate - Reduced + Oxygen + Octanoate (N-C8:0) + 0.912804 prot_standard -> 7-Hydroxy-Octanoate + Water + Nicotinamide Adenine Dinucleotide Phosphate  (cytoplasm)

2. Aldehyde dehydrogenase (pristanal, NAD)
   Water + Nicotinamide Adenine Dinucleotide + Pristanal + 5.12172 prot_B1ATI0 -> 2 Proton + Nicotinamide Adenine Dinucleotide - Reduced + Pristanic Acid  (cytoplasm)
   Genes: Aldh3a2

3. Fatty-acid--CoA ligase
   Adenosine Triphosphate + Coenzyme A + Pristanic Acid + 5.5421 prot_O35488 -> Adenosine Monophosphate + Diphosphate + Pristanoyl Coenzyme A  (cytoplasm)
   Genes: Slc27a2

4. Absorption Or Uptake of 13-Docosenoic Acid into Cells
   Adenosine Triphosphate [cytoplasm] + Coenzyme A [cytoplasm] + 13-Docosenoate [extracellular] + 9.46053 prot_Q3TN26 [cytoplasm] -> Adenosine Monophosphate [cytoplasm] + 13-Docosenoyl Coenzyme A [cytoplasm] + Diphosphate [cytoplasm]
   Genes: Slc27a1

5. Absorption Or Uptake of 13-Docosenoic Acid into Cells
   Adenosine Triphosphate [cytoplasm] + Coenzyme A [cytoplasm] + 13-Docosenoate [extracellular] + 5.5421 prot_O35488 [cytoplasm] -> Adenosine Monophosphate [cytoplasm] + 13-Docosenoyl Coenzyme A [cytoplasm] + Diphosphate [cytoplasm]
   Genes: Slc27a2

6. Absorption Or Uptake of 13-Docosenoic Acid into Cells
   Adenosine Triphosphate [cytoplasm] + Coenzyme A [cytoplasm] + 13-Docosenoate [extracellular] + 8.94403 prot_O88561 [cytoplasm] -> Adenosine Monophosphate [cytoplasm] + 13-Docosenoyl Coenzyme A [cytoplasm] + Diphosphate [cytoplasm]
   Genes: Slc27a3

7. Absorption Or Uptake of 13-Docosenoic Acid into Cells
   Adenosine Triphosphate [cytoplasm] + Coenzyme A [cytoplasm] + 13-Docosenoate [extracellular] + 0.43945 prot_Q91VE0 [cytoplasm] -> Adenosine Monophosphate [cytoplasm] + 13-Docosenoyl Coenzyme A [cytoplasm] + Diphosphate [cytoplasm]
   Genes: Slc27a4

8. Absorption Or Uptake of 13-Docosenoic Acid into Cells
   Adenosine Triphosphate [cytoplasm] + Coenzyme A [cytoplasm] + 13-Docosenoate [extracellular] + 91.7931 prot_Q4LDG0 [cytoplasm] -> Adenosine Monophosphate [cytoplasm] + 13-Docosenoyl Coenzyme A [cytoplasm] + Diphosphate [cytoplasm]
   Genes: Slc27a5

9. Absorption Or Uptake of 13-Docosenoic Acid into Cells
   Adenosine Triphosphate [cytoplasm] + Coenzyme A [cytoplasm] + 13-Docosenoate [extracellular] + 0.357906 prot_E9Q9W4 [cytoplasm] -> Adenosine Monophosphate [cytoplasm] + 13-Docosenoyl Coenzyme A [cytoplasm] + Diphosphate [cytoplasm]
   Genes: Slc27a6

10. Fatty acid  CoA ligase  octadecanoate, EC 6.2.1.3
   Adenosine Triphosphate + Coenzyme A + Octadecanoate (N-C18:0) + 12.2542 prot_D3Z4I4 -> Adenosine Monophosphate + Diphosphate + Stearoyl Coenzyme A (N-C18:0 Coenzyme A)  (cytoplasm)
   Genes: Acsl3

11. Carnitine O-stearoyl transferase
   L-Carnitine + 0.0468729 prot_Q3UIM5 + Stearoyl Coenzyme A (N-C18:0 Coenzyme A) -> Coenzyme A + O-Octadecanoyl-R-Carnitine  (cytoplasm)
   Genes: Cpt1b

12. Carnitine O-stearoyl transferase (reversible)
   Coenzyme A + 0.0468729 prot_Q3UIM5 + O-Octadecanoyl-R-Carnitine -> L-Carnitine + Stearoyl Coenzyme A (N-C18:0 Coenzyme A)  (cytoplasm)
   Genes: Cpt1b

13. Carnitine O-palmitoyltransferase
   Adrenoyl Coenzyme A + L-Carnitine + 0.0468729 prot_Q3UIM5 -> Ocosatetraenoylcarnitine + Coenzyme A  (cytoplasm)
   Genes: Cpt1b

14. Carnitine O-palmitoyltransferase (reversible)
   Ocosatetraenoylcarnitine + Coenzyme A + 0.0468729 prot_Q3UIM5 -> Adrenoyl Coenzyme A + L-Carnitine  (cytoplasm)
   Genes: Cpt1b

15. Carnitine O-palmitoyltransferase
   Adrenoyl Coenzyme A + L-Carnitine + 0.540558 prot_A0A1D5RLH1 -> Ocosatetraenoylcarnitine + Coenzyme A  (cytoplasm)
   Genes: Cpt1c

16. Carnitine O-palmitoyltransferase (reversible)
   Ocosatetraenoylcarnitine + Coenzyme A + 0.598714 prot_A0A1D5RLH1 -> Adrenoyl Coenzyme A + L-Carnitine  (cytoplasm)
   Genes: Cpt1c

17. Carnitine O-palmitoyltransferase
   Adrenoyl Coenzyme A + L-Carnitine + 0.0469575 prot_A8ASF5 -> Ocosatetraenoylcarnitine + Coenzyme A  (cytoplasm)
   Genes: Cpt1a

18. Carnitine O-palmitoyltransferase (reversible)
   Ocosatetraenoylcarnitine + Coenzyme A + 0.0469575 prot_A8ASF5 -> Adrenoyl Coenzyme A + L-Carnitine  (cytoplasm)
   Genes: Cpt1a

19. Palmitoyl Coenzyme A Hydrolase
   Adrenoyl Coenzyme A + Water + 0.0101073 prot_G8DXH6 -> Adrenic Acid + Coenzyme A + Proton  (cytoplasm)
   Genes: Acot7

20. Fatty-acid--CoA ligase
   Adrenic Acid + Adenosine Triphosphate + Coenzyme A + 0.00138183 prot_A0A1B0GRS8 -> Adrenoyl Coenzyme A + Adenosine Monophosphate + Diphosphate  (cytoplasm)
   Genes: Acsl1

21. Palmitoyl Coenzyme A Hydrolase
   Adrenoyl Coenzyme A + Water + 0.154952 prot_Q6P2K2 -> Adrenic Acid + Coenzyme A + Proton  (cytoplasm)
   Genes: Acot2

22. Palmitoyl Coenzyme A Hydrolase
   Adrenoyl Coenzyme A + Water + 0.145091 prot_Q91X34 -> Adrenic Acid + Coenzyme A + Proton  (cytoplasm)
   Genes: Baat

23. Palmitoyl Coenzyme A Hydrolase
   Adrenoyl Coenzyme A + Water + 0.0567167 prot_A0A1Y7VK62 -> Adrenic Acid + Coenzyme A + Proton  (cytoplasm)
   Genes: Acot4

24. Palmitoyl Coenzyme A Hydrolase
   Adrenoyl Coenzyme A + Water + 0.0973861 prot_A0A1Y7VMZ4 -> Adrenic Acid + Coenzyme A + Proton  (cytoplasm)
   Genes: Acot3

25. Palmitoyl Coenzyme A Hydrolase
   Adrenoyl Coenzyme A + Water + 0.145987 prot_B2RTE4 -> Adrenic Acid + Coenzyme A + Proton  (cytoplasm)
   Genes: Acot6

26. Carnitine transferase
   Arachidoyl Coenzyme A + L-Carnitine + 0.0468729 prot_Q3UIM5 -> Eicosanoylcarnitine + Coenzyme A  (cytoplasm)
   Genes: Cpt1b

27. Carnitine transferase (reversible)
   Eicosanoylcarnitine + Coenzyme A + 0.0468729 prot_Q3UIM5 -> Arachidoyl Coenzyme A + L-Carnitine  (cytoplasm)
   Genes: Cpt1b

28. Carnitine transferase
   Arachidoyl Coenzyme A + L-Carnitine + 0.0469575 prot_A8ASF5 -> Eicosanoylcarnitine + Coenzyme A  (cytoplasm)
   Genes: Cpt1a

29. Carnitine transferase (reversible)
   Eicosanoylcarnitine + Coenzyme A + 0.0469575 prot_A8ASF5 -> Arachidoyl Coenzyme A + L-Carnitine  (cytoplasm)
   Genes: Cpt1a

30. Carnitine transferase
   Arachidoyl Coenzyme A + L-Carnitine + 0.540558 prot_A0A1D5RLH1 -> Eicosanoylcarnitine + Coenzyme A  (cytoplasm)
   Genes: Cpt1c

31. Carnitine transferase (reversible)
   Eicosanoylcarnitine + Coenzyme A + 0.598714 prot_A0A1D5RLH1 -> Arachidoyl Coenzyme A + L-Carnitine  (cytoplasm)
   Genes: Cpt1c

32. Production of Decanoylcarnitine
   L-Carnitine + Decanoyl Coenzyme A (N-C10:0 Coenzyme A) + 0.0469575 prot_A8ASF5 -> Decanoyl Carnitine + Coenzyme A  (cytoplasm)
   Genes: Cpt1a

33. Production of Decanoylcarnitine (reversible)
   Decanoyl Carnitine + Coenzyme A + 0.0469575 prot_A8ASF5 -> L-Carnitine + Decanoyl Coenzyme A (N-C10:0 Coenzyme A)  (cytoplasm)
   Genes: Cpt1a

34. Production of Decanoylcarnitine
   L-Carnitine + Decanoyl Coenzyme A (N-C10:0 Coenzyme A) + 0.0468729 prot_Q3UIM5 -> Decanoyl Carnitine + Coenzyme A  (cytoplasm)
   Genes: Cpt1b

35. Production of Decanoylcarnitine (reversible)
   Decanoyl Carnitine + Coenzyme A + 0.0468729 prot_Q3UIM5 -> L-Carnitine + Decanoyl Coenzyme A (N-C10:0 Coenzyme A)  (cytoplasm)
   Genes: Cpt1b

36. Production of Decanoylcarnitine
   L-Carnitine + Decanoyl Coenzyme A (N-C10:0 Coenzyme A) + 0.540558 prot_A0A1D5RLH1 -> Decanoyl Carnitine + Coenzyme A  (cytoplasm)
   Genes: Cpt1c

37. Production of Decanoylcarnitine (reversible)
   Decanoyl Carnitine + Coenzyme A + 0.598714 prot_A0A1D5RLH1 -> L-Carnitine + Decanoyl Coenzyme A (N-C10:0 Coenzyme A)  (cytoplasm)
   Genes: Cpt1c

38. Production of Decenoylcarnitine
   Decenoyl Coenzyme A + L-Carnitine + 0.0469575 prot_A8ASF5 -> Decenoyl Carnitine + Coenzyme A  (cytoplasm)
   Genes: Cpt1a

39. Production of Decenoylcarnitine (reversible)
   Decenoyl Carnitine + Coenzyme A + 0.0469575 prot_A8ASF5 -> Decenoyl Coenzyme A + L-Carnitine  (cytoplasm)
   Genes: Cpt1a

40. Production of Decenoylcarnitine
   Decenoyl Coenzyme A + L-Carnitine + 0.0468729 prot_Q3UIM5 -> Decenoyl Carnitine + Coenzyme A  (cytoplasm)
   Genes: Cpt1b

41. Production of Decenoylcarnitine (reversible)
   Decenoyl Carnitine + Coenzyme A + 0.0468729 prot_Q3UIM5 -> Decenoyl Coenzyme A + L-Carnitine  (cytoplasm)
   Genes: Cpt1b

42. Production of Decenoylcarnitine
   Decenoyl Coenzyme A + L-Carnitine + 0.540558 prot_A0A1D5RLH1 -> Decenoyl Carnitine + Coenzyme A  (cytoplasm)
   Genes: Cpt1c

43. Production of Decenoylcarnitine (reversible)
   Decenoyl Carnitine + Coenzyme A + 0.598714 prot_A0A1D5RLH1 -> Decenoyl Coenzyme A + L-Carnitine  (cytoplasm)
   Genes: Cpt1c

44. Production of Decadienoylcarnitine
   L-Carnitine + Decadienoyl Coenzyme A + 0.0469575 prot_A8ASF5 -> Coenzyme A + Decadienoyl Carnitine  (cytoplasm)
   Genes: Cpt1a

45. Production of Decadienoylcarnitine (reversible)
   Coenzyme A + Decadienoyl Carnitine + 0.0469575 prot_A8ASF5 -> L-Carnitine + Decadienoyl Coenzyme A  (cytoplasm)
   Genes: Cpt1a

46. Production of Decadienoylcarnitine
   L-Carnitine + Decadienoyl Coenzyme A + 0.0468729 prot_Q3UIM5 -> Coenzyme A + Decadienoyl Carnitine  (cytoplasm)
   Genes: Cpt1b

47. Production of Decadienoylcarnitine (reversible)
   Coenzyme A + Decadienoyl Carnitine + 0.0468729 prot_Q3UIM5 -> L-Carnitine + Decadienoyl Coenzyme A  (cytoplasm)
   Genes: Cpt1b

48. Production of Decadienoylcarnitine
   L-Carnitine + Decadienoyl Coenzyme A + 0.540558 prot_A0A1D5RLH1 -> Coenzyme A + Decadienoyl Carnitine  (cytoplasm)
   Genes: Cpt1c

49. Production of Decadienoylcarnitine (reversible)
   Coenzyme A + Decadienoyl Carnitine + 0.211927 prot_A0A1D5RLH1 -> L-Carnitine + Decadienoyl Coenzyme A  (cytoplasm)
   Genes: Cpt1c

50. Production of sebacoylcarnitine
   L-Carnitine + 0.0469575 prot_A8ASF5 + Sebacoyl Coenzyme A -> Sebacoyl Carnitine + Coenzyme A  (cytoplasm)
   Genes: Cpt1a

51. Transport of sebacoyl carnitine into cytosol (reversible)
   Sebacoyl Carnitine [cytoplasm] + 0.986865 prot_Q7TPW6 [cytoplasm] -> Sebacoyl Carnitine [peroxisome]
   Genes: Slc25a20

52. Transport of sebacoyl carnitine into cytosol
   Sebacoyl Carnitine [peroxisome] + 0.986865 prot_Q7TPW6 [cytoplasm] -> Sebacoyl Carnitine [cytoplasm]
   Genes: Slc25a20

53. Production of sebacoylcarnitine (reversible)
   Sebacoyl Carnitine + Coenzyme A + 0.0469575 prot_A8ASF5 -> L-Carnitine + Sebacoyl Coenzyme A  (cytoplasm)
   Genes: Cpt1a

54. Production of sebacoylcarnitine
   L-Carnitine + 0.0468729 prot_Q3UIM5 + Sebacoyl Coenzyme A -> Sebacoyl Carnitine + Coenzyme A  (cytoplasm)
   Genes: Cpt1b

55. Production of sebacoylcarnitine (reversible)
   Sebacoyl Carnitine + Coenzyme A + 0.0468729 prot_Q3UIM5 -> L-Carnitine + Sebacoyl Coenzyme A  (cytoplasm)
   Genes: Cpt1b

56. Production of sebacoylcarnitine
   L-Carnitine + 0.540558 prot_A0A1D5RLH1 + Sebacoyl Coenzyme A -> Sebacoyl Carnitine + Coenzyme A  (cytoplasm)
   Genes: Cpt1c

57. Production of sebacoylcarnitine (reversible)
   Sebacoyl Carnitine + Coenzyme A + 0.598714 prot_A0A1D5RLH1 -> L-Carnitine + Sebacoyl Coenzyme A  (cytoplasm)
   Genes: Cpt1c

58. Production of 3-OHdecanoylcarnitinec
   (S)-3-Hydroxydecanoyl Coenzyme A + L-Carnitine + 0.0469575 prot_A8ASF5 -> 3-Hydroxydecanoylcarnitine + Coenzyme A  (cytoplasm)
   Genes: Cpt1a

59. Production of 3-OHdecanoylcarnitinec (reversible)
   3-Hydroxydecanoylcarnitine + Coenzyme A + 0.0469575 prot_A8ASF5 -> (S)-3-Hydroxydecanoyl Coenzyme A + L-Carnitine  (cytoplasm)
   Genes: Cpt1a

60. Production of 3-OHdecanoylcarnitinec
   (S)-3-Hydroxydecanoyl Coenzyme A + L-Carnitine + 0.0468729 prot_Q3UIM5 -> 3-Hydroxydecanoylcarnitine + Coenzyme A  (cytoplasm)
   Genes: Cpt1b

61. Production of 3-OHdecanoylcarnitinec (reversible)
   3-Hydroxydecanoylcarnitine + Coenzyme A + 0.0468729 prot_Q3UIM5 -> (S)-3-Hydroxydecanoyl Coenzyme A + L-Carnitine  (cytoplasm)
   Genes: Cpt1b

62. Production of 3-OHdecanoylcarnitinec
   (S)-3-Hydroxydecanoyl Coenzyme A + L-Carnitine + 0.540558 prot_A0A1D5RLH1 -> 3-Hydroxydecanoylcarnitine + Coenzyme A  (cytoplasm)
   Genes: Cpt1c

63. Production of 3-OHdecanoylcarnitinec (reversible)
   3-Hydroxydecanoylcarnitine + Coenzyme A + 0.526583 prot_A0A1D5RLH1 -> (S)-3-Hydroxydecanoyl Coenzyme A + L-Carnitine  (cytoplasm)
   Genes: Cpt1c

64. Transport of (S)-3-Hydroxydecanoyl-CoA from mitochondria into the cytosol (reversible)
   (S)-3-Hydroxydecanoyl Coenzyme A [cytoplasm] + 0.216646 prot_D3Z563 [cytoplasm] -> (S)-3-Hydroxydecanoyl Coenzyme A [mitochondrion]
   Genes: Dbi

65. Enoyl-CoA hydratase (C10:0), EC 4.2.1.17, 4.2.1.74
   (S)-3-Hydroxydecanoyl Coenzyme A [mitochondrion] + 0.00154275 prot_Q8BH95 [cytoplasm] + 0.00405221 prot_Q8BMS1 [cytoplasm] + 0.00157104 prot_Q9R0Z4 [cytoplasm] -> Trans-Dec-2-Enoyl Coenzyme A [mitochondrion] + Water [mitochondrion]
   Genes: Hadha and Ehhadh and Echs1

66. Trans-2-enoyl-CoA reductase (NADPH) (C10:0), EC 1.3.1.8
   Trans-Dec-2-Enoyl Coenzyme A [mitochondrion] + Proton [mitochondrion] + Nicotinamide Adenine Dinucleotide Phosphate - Reduced [mitochondrion] + 0.821066 prot_D6RHN4 [cytoplasm] -> Decanoyl Coenzyme A (N-C10:0 Coenzyme A) [mitochondrion] + Nicotinamide Adenine Dinucleotide Phosphate [mitochondrion]
   Genes: Pecr

67. Acetyl-CoA C-acyltransferase (C12:0), EC 2.3.1.9
   Acetyl Coenzyme A [mitochondrion] + Decanoyl Coenzyme A (N-C10:0 Coenzyme A) [mitochondrion] + 0.16514 prot_A0A0G2JER1 [cytoplasm] + 1.54188 prot_Q3UKH3 [cytoplasm] -> 3-Oxododecanoyl Coenzyme A [mitochondrion] + Coenzyme A [mitochondrion]
   Genes: Acaa2 and Hadhb

68. Acetyl-CoA C-acyltransferase (C12:0) (reversible), EC 2.3.1.9
   3-Oxododecanoyl Coenzyme A [mitochondrion] + Coenzyme A [mitochondrion] + 0.16432 prot_A0A0G2JER1 [cytoplasm] + 1.53423 prot_Q3UKH3 [cytoplasm] -> Acetyl Coenzyme A [mitochondrion] + Decanoyl Coenzyme A (N-C10:0 Coenzyme A) [mitochondrion]
   Genes: Acaa2 and Hadhb

69. Acetyl-CoA C-acyltransferase (C10:0), EC 2.3.1.16, 2.3.1.9
   Acetyl Coenzyme A [mitochondrion] + Octanoyl Coenzyme A (N-C8:0 Coenzyme A) [mitochondrion] + 0.16514 prot_A0A0G2JER1 [cytoplasm] + 1.54188 prot_Q3UKH3 [cytoplasm] -> 3-Oxodecanoyl Coenzyme A [mitochondrion] + Coenzyme A [mitochondrion]
   Genes: Acaa2 and Hadhb

70. Acetyl-CoA C-acyltransferase (C10:0) (reversible), EC 2.3.1.16, 2.3.1.9
   3-Oxodecanoyl Coenzyme A [mitochondrion] + Coenzyme A [mitochondrion] + 0.16432 prot_A0A0G2JER1 [cytoplasm] + 1.53423 prot_Q3UKH3 [cytoplasm] -> Acetyl Coenzyme A [mitochondrion] + Octanoyl Coenzyme A (N-C8:0 Coenzyme A) [mitochondrion]
   Genes: Acaa2 and Hadhb

71. Acetyl-CoA C-acyltransferase (C10:0), EC 2.3.1.16, 2.3.1.9
   Acetyl Coenzyme A [mitochondrion] + Octanoyl Coenzyme A (N-C8:0 Coenzyme A) [mitochondrion] + 0.00138272 prot_A0A0G2JER1 [cytoplasm] + 0.0135787 prot_Q8VCH0 [cytoplasm] -> 3-Oxodecanoyl Coenzyme A [mitochondrion] + Coenzyme A [mitochondrion]
   Genes: Hadhb and Acaa1b

72. Acetyl-CoA C-acyltransferase (C10:0) (reversible), EC 2.3.1.16, 2.3.1.9
   3-Oxodecanoyl Coenzyme A [mitochondrion] + Coenzyme A [mitochondrion] + 0.00138272 prot_A0A0G2JER1 [cytoplasm] + 0.0135787 prot_Q8VCH0 [cytoplasm] -> Acetyl Coenzyme A [mitochondrion] + Octanoyl Coenzyme A (N-C8:0 Coenzyme A) [mitochondrion]
   Genes: Hadhb and Acaa1b

73. Acetyl-CoA C-acyltransferase (C12:0), EC 2.3.1.9
   Acetyl Coenzyme A [mitochondrion] + Decanoyl Coenzyme A (N-C10:0 Coenzyme A) [mitochondrion] + 0.00138272 prot_A0A0G2JER1 [cytoplasm] + 0.0135787 prot_Q8VCH0 [cytoplasm] -> 3-Oxododecanoyl Coenzyme A [mitochondrion] + Coenzyme A [mitochondrion]
   Genes: Hadhb and Acaa1b

74. Acetyl-CoA C-acyltransferase (C12:0) (reversible), EC 2.3.1.9
   3-Oxododecanoyl Coenzyme A [mitochondrion] + Coenzyme A [mitochondrion] + 0.00138272 prot_A0A0G2JER1 [cytoplasm] + 0.0135787 prot_Q8VCH0 [cytoplasm] -> Acetyl Coenzyme A [mitochondrion] + Decanoyl Coenzyme A (N-C10:0 Coenzyme A) [mitochondrion]
   Genes: Hadhb and Acaa1b

75. Acetyl Coa carboxylase  mitochondrial, EC 6.4.1.2
   Acetyl Coenzyme A [mitochondrion] + Adenosine Triphosphate [mitochondrion] + Bicarbonate [mitochondrion] + 0.272456 prot_Q8R5C9 [cytoplasm] -> Adenosine Diphosphate [mitochondrion] + Proton [mitochondrion] + Malonyl Coenzyme A [mitochondrion] + Orthophosphate [mitochondrion]
   Genes: Acacb

76. Malonyl-CoA Decarboxylase, mitochondrial, EC 4.1.1.9
   Proton [mitochondrion] + Malonyl Coenzyme A [mitochondrion] + 0.22734 prot_Q9QXE6 [cytoplasm] -> Acetyl Coenzyme A [mitochondrion] + Carbon Dioxide [mitochondrion]
   Genes: Mlycd

77. Carnitine O aceyltransferase  mitochondrial (reversible), EC 2.3.1.7
   Acetyl Coenzyme A [mitochondrion] + L-Carnitine [mitochondrion] + 0.195369 prot_H7BX88 [cytoplasm] -> O-Acetylcarnitine [mitochondrion] + Coenzyme A [mitochondrion]
   Genes: Crat

78. Carnitine O aceyltransferase  mitochondrial, EC 2.3.1.7
   O-Acetylcarnitine [mitochondrion] + Coenzyme A [mitochondrion] + 0.195369 prot_H7BX88 [cytoplasm] -> Acetyl Coenzyme A [mitochondrion] + L-Carnitine [mitochondrion]
   Genes: Crat

79. Acetyl Coenzyme A C-Acyltransferase (reversible)
   Cis,Cis-Palmito-7,10-Dienoyl Coenzyme A [mitochondrion] + Acetyl Coenzyme A [mitochondrion] + 1.54188 prot_Q3UKH3 [cytoplasm] -> 3-Oxolinoleoyl Coenzyme A [mitochondrion] + Coenzyme A [mitochondrion]
   Genes: Acaa2

80. Acetyl Coenzyme A C-Acyltransferase
   3-Oxolinoleoyl Coenzyme A [mitochondrion] + Coenzyme A [mitochondrion] + 1.53423 prot_Q3UKH3 [cytoplasm] -> Cis,Cis-Palmito-7,10-Dienoyl Coenzyme A [mitochondrion] + Acetyl Coenzyme A [mitochondrion]
   Genes: Acaa2

81. RE1517M
   Cis,Cis-Palmito-7,10-Dienoyl Coenzyme A [mitochondrion] + Flavin Adenine Dinucleotide Oxidized [mitochondrion] + 71.26 prot_A0A0R4J083 [cytoplasm] -> Trans,Cis,Cis-2,7,10-Hexadecatrienoyl Coenzyme A [mitochondrion] + Flavin Adenine Dinucleotide Reduced [mitochondrion]
   Genes: Acadl

82. RE1517M (reversible)
   Trans,Cis,Cis-2,7,10-Hexadecatrienoyl Coenzyme A [mitochondrion] + Flavin Adenine Dinucleotide Reduced [mitochondrion] + 71.26 prot_A0A0R4J083 [cytoplasm] -> Cis,Cis-Palmito-7,10-Dienoyl Coenzyme A [mitochondrion] + Flavin Adenine Dinucleotide Oxidized [mitochondrion]
   Genes: Acadl

83. RE1517M
   Cis,Cis-Palmito-7,10-Dienoyl Coenzyme A [mitochondrion] + Flavin Adenine Dinucleotide Oxidized [mitochondrion] + 5.60607 prot_A2A848 [cytoplasm] -> Trans,Cis,Cis-2,7,10-Hexadecatrienoyl Coenzyme A [mitochondrion] + Flavin Adenine Dinucleotide Reduced [mitochondrion]
   Genes: Acox1

84. RE1517M (reversible)
   Trans,Cis,Cis-2,7,10-Hexadecatrienoyl Coenzyme A [mitochondrion] + Flavin Adenine Dinucleotide Reduced [mitochondrion] + 5.60607 prot_A2A848 [cytoplasm] -> Cis,Cis-Palmito-7,10-Dienoyl Coenzyme A [mitochondrion] + Flavin Adenine Dinucleotide Oxidized [mitochondrion]
   Genes: Acox1

85. Acetyl Coenzyme A C-Acyltransferase (reversible)
   Cis,Cis-Palmito-7,10-Dienoyl Coenzyme A [mitochondrion] + Acetyl Coenzyme A [mitochondrion] + 0.408081 prot_A0A0G2JER1 [cytoplasm] -> 3-Oxolinoleoyl Coenzyme A [mitochondrion] + Coenzyme A [mitochondrion]
   Genes: Hadhb

86. Acetyl Coenzyme A C-Acyltransferase
   3-Oxolinoleoyl Coenzyme A [mitochondrion] + Coenzyme A [mitochondrion] + 0.673437 prot_A0A0G2JER1 [cytoplasm] -> Cis,Cis-Palmito-7,10-Dienoyl Coenzyme A [mitochondrion] + Acetyl Coenzyme A [mitochondrion]
   Genes: Hadhb

87. Acetyl Coenzyme A C-Acyltransferase (reversible)
   Cis,Cis-Palmito-7,10-Dienoyl Coenzyme A [mitochondrion] + Acetyl Coenzyme A [mitochondrion] + 0.00405221 prot_Q8BMS1 [cytoplasm] -> 3-Oxolinoleoyl Coenzyme A [mitochondrion] + Coenzyme A [mitochondrion]
   Genes: Hadha

88. Acetyl Coenzyme A C-Acyltransferase
   3-Oxolinoleoyl Coenzyme A [mitochondrion] + Coenzyme A [mitochondrion] + 0.00405221 prot_Q8BMS1 [cytoplasm] -> Cis,Cis-Palmito-7,10-Dienoyl Coenzyme A [mitochondrion] + Acetyl Coenzyme A [mitochondrion]
   Genes: Hadha

89. Acetyl Coenzyme A C-Acyltransferase (reversible)
   Cis,Cis-Myristo-5,8-Dienoyl Coenzyme A [mitochondrion] + Acetyl Coenzyme A [mitochondrion] + 1.54188 prot_Q3UKH3 [cytoplasm] -> 3-Oxo-Cis,Cis-7,10-Hexadecadienoyl Coenzyme A [mitochondrion] + Coenzyme A [mitochondrion]
   Genes: Acaa2

90. 3-Hydroxyacyl Coenzyme A Dehydrogenase (reversible)
   3-Oxo-Cis,Cis-7,10-Hexadecadienoyl Coenzyme A [mitochondrion] + Proton [mitochondrion] + Nicotinamide Adenine Dinucleotide - Reduced [mitochondrion] + 0.112645 prot_P51660 [cytoplasm] -> (3S)-3-Hydroxy-Cis,Cis-Palmito-7,10-Dienoyl Coenzyme A [mitochondrion] + Nicotinamide Adenine Dinucleotide [mitochondrion]
   Genes: Hsd17b4

91. Enoyl Coenzyme A Hydratase (reversible)
   (3S)-3-Hydroxy-Cis,Cis-Palmito-7,10-Dienoyl Coenzyme A [mitochondrion] + 0.00154275 prot_Q8BH95 [cytoplasm] -> Trans,Cis,Cis-2,7,10-Hexadecatrienoyl Coenzyme A [mitochondrion] + Water [mitochondrion]
   Genes: Echs1

92. Enoyl Coenzyme A Hydratase
   Trans,Cis,Cis-2,7,10-Hexadecatrienoyl Coenzyme A [mitochondrion] + Water [mitochondrion] + 0.00154275 prot_Q8BH95 [cytoplasm] -> (3S)-3-Hydroxy-Cis,Cis-Palmito-7,10-Dienoyl Coenzyme A [mitochondrion]
   Genes: Echs1

93. Enoyl Coenzyme A Hydratase (reversible)
   (3S)-3-Hydroxy-Cis,Cis-Palmito-7,10-Dienoyl Coenzyme A [mitochondrion] + 0.00405221 prot_Q8BMS1 [cytoplasm] -> Trans,Cis,Cis-2,7,10-Hexadecatrienoyl Coenzyme A [mitochondrion] + Water [mitochondrion]
   Genes: Hadha

94. Enoyl Coenzyme A Hydratase
   Trans,Cis,Cis-2,7,10-Hexadecatrienoyl Coenzyme A [mitochondrion] + Water [mitochondrion] + 0.00405221 prot_Q8BMS1 [cytoplasm] -> (3S)-3-Hydroxy-Cis,Cis-Palmito-7,10-Dienoyl Coenzyme A [mitochondrion]
   Genes: Hadha

95. Enoyl Coenzyme A Hydratase (reversible)
   (3S)-3-Hydroxy-Cis,Cis-Palmito-7,10-Dienoyl Coenzyme A [mitochondrion] + 0.00157104 prot_Q9R0Z4 [cytoplasm] -> Trans,Cis,Cis-2,7,10-Hexadecatrienoyl Coenzyme A [mitochondrion] + Water [mitochondrion]
   Genes: Ehhadh

96. Enoyl Coenzyme A Hydratase
   Trans,Cis,Cis-2,7,10-Hexadecatrienoyl Coenzyme A [mitochondrion] + Water [mitochondrion] + 0.00157104 prot_Q9R0Z4 [cytoplasm] -> (3S)-3-Hydroxy-Cis,Cis-Palmito-7,10-Dienoyl Coenzyme A [mitochondrion]
   Genes: Ehhadh

97. Enoyl Coenzyme A Hydratase (reversible)
   (3S)-3-Hydroxy-Cis,Cis-Palmito-7,10-Dienoyl Coenzyme A [mitochondrion] + 0.000219595 prot_A0A0G2JER1 [cytoplasm] -> Trans,Cis,Cis-2,7,10-Hexadecatrienoyl Coenzyme A [mitochondrion] + Water [mitochondrion]
   Genes: Hadhb

98. Enoyl Coenzyme A Hydratase
   Trans,Cis,Cis-2,7,10-Hexadecatrienoyl Coenzyme A [mitochondrion] + Water [mitochondrion] + 0.000219595 prot_A0A0G2JER1 [cytoplasm] -> (3S)-3-Hydroxy-Cis,Cis-Palmito-7,10-Dienoyl Coenzyme A [mitochondrion]
   Genes: Hadhb

99. 3-Hydroxyacyl Coenzyme A Dehydrogenase
   (3S)-3-Hydroxy-Cis,Cis-Palmito-7,10-Dienoyl Coenzyme A [mitochondrion] + Nicotinamide Adenine Dinucleotide [mitochondrion] + 0.112645 prot_P51660 [cytoplasm] -> 3-Oxo-Cis,Cis-7,10-Hexadecadienoyl Coenzyme A [mitochondrion] + Proton [mitochondrion] + Nicotinamide Adenine Dinucleotide - Reduced [mitochondrion]
   Genes: Hsd17b4

100. 3-Hydroxyacyl Coenzyme A Dehydrogenase (reversible)
   3-Oxo-Cis,Cis-7,10-Hexadecadienoyl Coenzyme A [mitochondrion] + Proton [mitochondrion] + Nicotinamide Adenine Dinucleotide - Reduced [mitochondrion] + 0.0132407 prot_Q9R0Z4 [cytoplasm] -> (3S)-3-Hydroxy-Cis,Cis-Palmito-7,10-Dienoyl Coenzyme A [mitochondrion] + Nicotinamide Adenine Dinucleotide [mitochondrion]
   Genes: Ehhadh

101. 3-Hydroxyacyl Coenzyme A Dehydrogenase
   (3S)-3-Hydroxy-Cis,Cis-Palmito-7,10-Dienoyl Coenzyme A [mitochondrion] + Nicotinamide Adenine Dinucleotide [mitochondrion] + 0.137958 prot_Q9R0Z4 [cytoplasm] -> 3-Oxo-Cis,Cis-7,10-Hexadecadienoyl Coenzyme A [mitochondrion] + Proton [mitochondrion] + Nicotinamide Adenine Dinucleotide - Reduced [mitochondrion]
   Genes: Ehhadh

102. 3-Hydroxyacyl Coenzyme A Dehydrogenase (reversible)
   3-Oxo-Cis,Cis-7,10-Hexadecadienoyl Coenzyme A [mitochondrion] + Proton [mitochondrion] + Nicotinamide Adenine Dinucleotide - Reduced [mitochondrion] + 0.00526876 prot_Q61425 [cytoplasm] -> (3S)-3-Hydroxy-Cis,Cis-Palmito-7,10-Dienoyl Coenzyme A [mitochondrion] + Nicotinamide Adenine Dinucleotide [mitochondrion]
   Genes: Hadh

103. 3-Hydroxyacyl Coenzyme A Dehydrogenase
   (3S)-3-Hydroxy-Cis,Cis-Palmito-7,10-Dienoyl Coenzyme A [mitochondrion] + Nicotinamide Adenine Dinucleotide [mitochondrion] + 0.00526876 prot_Q61425 [cytoplasm] -> 3-Oxo-Cis,Cis-7,10-Hexadecadienoyl Coenzyme A [mitochondrion] + Proton [mitochondrion] + Nicotinamide Adenine Dinucleotide - Reduced [mitochondrion]
   Genes: Hadh

104. 3-Hydroxyacyl Coenzyme A Dehydrogenase (reversible)
   3-Oxo-Cis,Cis-7,10-Hexadecadienoyl Coenzyme A [mitochondrion] + Proton [mitochondrion] + Nicotinamide Adenine Dinucleotide - Reduced [mitochondrion] + 1.87659 prot_A2AFQ2 [cytoplasm] -> (3S)-3-Hydroxy-Cis,Cis-Palmito-7,10-Dienoyl Coenzyme A [mitochondrion] + Nicotinamide Adenine Dinucleotide [mitochondrion]
   Genes: Hsd17b10

105. 3-Hydroxyacyl Coenzyme A Dehydrogenase
   (3S)-3-Hydroxy-Cis,Cis-Palmito-7,10-Dienoyl Coenzyme A [mitochondrion] + Nicotinamide Adenine Dinucleotide [mitochondrion] + 1.87659 prot_A2AFQ2 [cytoplasm] -> 3-Oxo-Cis,Cis-7,10-Hexadecadienoyl Coenzyme A [mitochondrion] + Proton [mitochondrion] + Nicotinamide Adenine Dinucleotide - Reduced [mitochondrion]
   Genes: Hsd17b10

106. Acetyl Coenzyme A C-Acyltransferase
   3-Oxo-Cis,Cis-7,10-Hexadecadienoyl Coenzyme A [mitochondrion] + Coenzyme A [mitochondrion] + 1.53423 prot_Q3UKH3 [cytoplasm] -> Cis,Cis-Myristo-5,8-Dienoyl Coenzyme A [mitochondrion] + Acetyl Coenzyme A [mitochondrion]
   Genes: Acaa2

107. RE1518M
   Cis,Cis-Myristo-5,8-Dienoyl Coenzyme A [mitochondrion] + Flavin Adenine Dinucleotide Oxidized [mitochondrion] + 71.26 prot_A0A0R4J083 [cytoplasm] -> Trans-2-Cis,Cis-5,8-Tetradecatrienoyl Coenzyme A [mitochondrion] + Flavin Adenine Dinucleotide Reduced [mitochondrion]
   Genes: Acadl

108. RE1518M (reversible)
   Trans-2-Cis,Cis-5,8-Tetradecatrienoyl Coenzyme A [mitochondrion] + Flavin Adenine Dinucleotide Reduced [mitochondrion] + 71.26 prot_A0A0R4J083 [cytoplasm] -> Cis,Cis-Myristo-5,8-Dienoyl Coenzyme A [mitochondrion] + Flavin Adenine Dinucleotide Oxidized [mitochondrion]
   Genes: Acadl

109. RE1518M
   Cis,Cis-Myristo-5,8-Dienoyl Coenzyme A [mitochondrion] + Flavin Adenine Dinucleotide Oxidized [mitochondrion] + 5.60607 prot_A2A848 [cytoplasm] -> Trans-2-Cis,Cis-5,8-Tetradecatrienoyl Coenzyme A [mitochondrion] + Flavin Adenine Dinucleotide Reduced [mitochondrion]
   Genes: Acox1

110. RE1518M (reversible)
   Trans-2-Cis,Cis-5,8-Tetradecatrienoyl Coenzyme A [mitochondrion] + Flavin Adenine Dinucleotide Reduced [mitochondrion] + 5.60607 prot_A2A848 [cytoplasm] -> Cis,Cis-Myristo-5,8-Dienoyl Coenzyme A [mitochondrion] + Flavin Adenine Dinucleotide Oxidized [mitochondrion]
   Genes: Acox1

111. Acetyl Coenzyme A C-Acyltransferase (reversible)
   Cis,Cis-Myristo-5,8-Dienoyl Coenzyme A [mitochondrion] + Acetyl Coenzyme A [mitochondrion] + 0.408081 prot_A0A0G2JER1 [cytoplasm] -> 3-Oxo-Cis,Cis-7,10-Hexadecadienoyl Coenzyme A [mitochondrion] + Coenzyme A [mitochondrion]
   Genes: Hadhb

112. Acetyl Coenzyme A C-Acyltransferase
   3-Oxo-Cis,Cis-7,10-Hexadecadienoyl Coenzyme A [mitochondrion] + Coenzyme A [mitochondrion] + 0.673437 prot_A0A0G2JER1 [cytoplasm] -> Cis,Cis-Myristo-5,8-Dienoyl Coenzyme A [mitochondrion] + Acetyl Coenzyme A [mitochondrion]
   Genes: Hadhb

113. Acetyl Coenzyme A C-Acyltransferase (reversible)
   Cis,Cis-Myristo-5,8-Dienoyl Coenzyme A [mitochondrion] + Acetyl Coenzyme A [mitochondrion] + 0.00405221 prot_Q8BMS1 [cytoplasm] -> 3-Oxo-Cis,Cis-7,10-Hexadecadienoyl Coenzyme A [mitochondrion] + Coenzyme A [mitochondrion]
   Genes: Hadha

114. Acetyl Coenzyme A C-Acyltransferase
   3-Oxo-Cis,Cis-7,10-Hexadecadienoyl Coenzyme A [mitochondrion] + Coenzyme A [mitochondrion] + 0.00405221 prot_Q8BMS1 [cytoplasm] -> Cis,Cis-Myristo-5,8-Dienoyl Coenzyme A [mitochondrion] + Acetyl Coenzyme A [mitochondrion]
   Genes: Hadha

115. Acyl Coenzyme A Oxidase
   Cis,Cis-Myristo-5,8-Dienoyl Coenzyme A [mitochondrion] + Oxygen [mitochondrion] + 5.60607 prot_A2A848 [cytoplasm] -> Trans-2-Cis,Cis-5,8-Tetradecatrienoyl Coenzyme A [mitochondrion] + Hydrogen Peroxide [mitochondrion]
   Genes: Acox1

116. Enoyl Coenzyme A Hydratase
   Trans-2-Cis,Cis-5,8-Tetradecatrienoyl Coenzyme A [mitochondrion] + Water [mitochondrion] + 0.00154275 prot_Q8BH95 [cytoplasm] -> 3(S)-Hydroxy-5Z,8Z-Tetradecadienoyl Coenzyme A [mitochondrion]
   Genes: Echs1

117. Enoyl Coenzyme A Hydratase (reversible)
   3(S)-Hydroxy-5Z,8Z-Tetradecadienoyl Coenzyme A [mitochondrion] + 0.00154275 prot_Q8BH95 [cytoplasm] -> Trans-2-Cis,Cis-5,8-Tetradecatrienoyl Coenzyme A [mitochondrion] + Water [mitochondrion]
   Genes: Echs1

118. Enoyl Coenzyme A Hydratase
   Trans-2-Cis,Cis-5,8-Tetradecatrienoyl Coenzyme A [mitochondrion] + Water [mitochondrion] + 0.00405221 prot_Q8BMS1 [cytoplasm] -> 3(S)-Hydroxy-5Z,8Z-Tetradecadienoyl Coenzyme A [mitochondrion]
   Genes: Hadha

119. Enoyl Coenzyme A Hydratase (reversible)
   3(S)-Hydroxy-5Z,8Z-Tetradecadienoyl Coenzyme A [mitochondrion] + 0.00405221 prot_Q8BMS1 [cytoplasm] -> Trans-2-Cis,Cis-5,8-Tetradecatrienoyl Coenzyme A [mitochondrion] + Water [mitochondrion]
   Genes: Hadha

120. Enoyl Coenzyme A Hydratase
   Trans-2-Cis,Cis-5,8-Tetradecatrienoyl Coenzyme A [mitochondrion] + Water [mitochondrion] + 0.00157104 prot_Q9R0Z4 [cytoplasm] -> 3(S)-Hydroxy-5Z,8Z-Tetradecadienoyl Coenzyme A [mitochondrion]
   Genes: Ehhadh

121. Enoyl Coenzyme A Hydratase (reversible)
   3(S)-Hydroxy-5Z,8Z-Tetradecadienoyl Coenzyme A [mitochondrion] + 0.00157104 prot_Q9R0Z4 [cytoplasm] -> Trans-2-Cis,Cis-5,8-Tetradecatrienoyl Coenzyme A [mitochondrion] + Water [mitochondrion]
   Genes: Ehhadh

122. Enoyl Coenzyme A Hydratase
   Trans-2-Cis,Cis-5,8-Tetradecatrienoyl Coenzyme A [mitochondrion] + Water [mitochondrion] + 0.000219595 prot_A0A0G2JER1 [cytoplasm] -> 3(S)-Hydroxy-5Z,8Z-Tetradecadienoyl Coenzyme A [mitochondrion]
   Genes: Hadhb

123. Enoyl Coenzyme A Hydratase (reversible)
   3(S)-Hydroxy-5Z,8Z-Tetradecadienoyl Coenzyme A [mitochondrion] + 0.000219595 prot_A0A0G2JER1 [cytoplasm] -> Trans-2-Cis,Cis-5,8-Tetradecatrienoyl Coenzyme A [mitochondrion] + Water [mitochondrion]
   Genes: Hadhb

124. Dodecenoyl Coenzyme A Isomerase
   Trans-2-Cis,Cis-5,8-Tetradecatrienoyl Coenzyme A [mitochondrion] + 0.014322 prot_A0A3Q4EC00 [cytoplasm] -> (3E,5Z,8Z)-Tetradecatrienoyl Coenzyme A [mitochondrion]
   Genes: Eci1

125. Dodecenoyl Coenzyme A Isomerase (reversible)
   (3E,5Z,8Z)-Tetradecatrienoyl Coenzyme A [mitochondrion] + 0.014322 prot_A0A3Q4EC00 [cytoplasm] -> Trans-2-Cis,Cis-5,8-Tetradecatrienoyl Coenzyme A [mitochondrion]
   Genes: Eci1

126. Dodecenoyl Coenzyme A Isomerase
   Trans-2-Cis,Cis-5,8-Tetradecatrienoyl Coenzyme A [mitochondrion] + 0.0214918 prot_Q3TCD4 [cytoplasm] -> (3E,5Z,8Z)-Tetradecatrienoyl Coenzyme A [mitochondrion]
   Genes: Eci2

127. Dodecenoyl Coenzyme A Isomerase (reversible)
   (3E,5Z,8Z)-Tetradecatrienoyl Coenzyme A [mitochondrion] + 0.0214918 prot_Q3TCD4 [cytoplasm] -> Trans-2-Cis,Cis-5,8-Tetradecatrienoyl Coenzyme A [mitochondrion]
   Genes: Eci2

128. Dodecenoyl Coenzyme A Isomerase
   Trans-2-Cis,Cis-5,8-Tetradecatrienoyl Coenzyme A [mitochondrion] + 0.0164871 prot_Q9R0Z4 [cytoplasm] -> (3E,5Z,8Z)-Tetradecatrienoyl Coenzyme A [mitochondrion]
   Genes: Ehhadh

129. Dodecenoyl Coenzyme A Isomerase (reversible)
   (3E,5Z,8Z)-Tetradecatrienoyl Coenzyme A [mitochondrion] + 0.0164871 prot_Q9R0Z4 [cytoplasm] -> Trans-2-Cis,Cis-5,8-Tetradecatrienoyl Coenzyme A [mitochondrion]
   Genes: Ehhadh

130. RE3000M
   (3E,5Z,8Z)-Tetradecatrienoyl Coenzyme A [mitochondrion] + 0.00205169 prot_O35459 [cytoplasm] -> Trans-2-Cis,Cis-4,8-Tetradecatrienoyl Coenzyme A [mitochondrion]
   Genes: Ech1

131. RE3000M (reversible)
   Trans-2-Cis,Cis-4,8-Tetradecatrienoyl Coenzyme A [mitochondrion] + 0.00205169 prot_O35459 [cytoplasm] -> (3E,5Z,8Z)-Tetradecatrienoyl Coenzyme A [mitochondrion]
   Genes: Ech1

132. 2,4-Dienoyl Coenzyme A Reductase (NADPH)
   Trans-2-Cis,Cis-4,8-Tetradecatrienoyl Coenzyme A [mitochondrion] + Proton [mitochondrion] + Nicotinamide Adenine Dinucleotide Phosphate - Reduced [mitochondrion] + 3.09874 prot_Q4FJK0 [cytoplasm] -> Trans-3-Cis-8-Tetradecadienoyl Coenzyme A [mitochondrion] + Nicotinamide Adenine Dinucleotide Phosphate [mitochondrion]
   Genes: Decr1

133. 2,4-Dienoyl Coenzyme A Reductase (NADPH) (reversible)
   Trans-3-Cis-8-Tetradecadienoyl Coenzyme A [mitochondrion] + Nicotinamide Adenine Dinucleotide Phosphate [mitochondrion] + 3.02585 prot_Q4FJK0 [cytoplasm] -> Trans-2-Cis,Cis-4,8-Tetradecatrienoyl Coenzyme A [mitochondrion] + Proton [mitochondrion] + Nicotinamide Adenine Dinucleotide Phosphate - Reduced [mitochondrion]
   Genes: Decr1

134. Dodecenoyl Coenzyme A Isomerase (reversible)
   Trans-3-Cis-8-Tetradecadienoyl Coenzyme A [mitochondrion] + 0.014322 prot_A0A3Q4EC00 [cytoplasm] -> Trans-2-Cis-8-Tetradecadienoyl Coenzyme A [mitochondrion]
   Genes: Eci1

135. Dodecenoyl Coenzyme A Isomerase
   Trans-2-Cis-8-Tetradecadienoyl Coenzyme A [mitochondrion] + 0.014322 prot_A0A3Q4EC00 [cytoplasm] -> Trans-3-Cis-8-Tetradecadienoyl Coenzyme A [mitochondrion]
   Genes: Eci1

136. Dodecenoyl Coenzyme A Isomerase (reversible)
   Trans-3-Cis-8-Tetradecadienoyl Coenzyme A [mitochondrion] + 0.0214918 prot_Q3TCD4 [cytoplasm] -> Trans-2-Cis-8-Tetradecadienoyl Coenzyme A [mitochondrion]
   Genes: Eci2

137. Dodecenoyl Coenzyme A Isomerase
   Trans-2-Cis-8-Tetradecadienoyl Coenzyme A [mitochondrion] + 0.0214918 prot_Q3TCD4 [cytoplasm] -> Trans-3-Cis-8-Tetradecadienoyl Coenzyme A [mitochondrion]
   Genes: Eci2

138. Dodecenoyl Coenzyme A Isomerase (reversible)
   Trans-3-Cis-8-Tetradecadienoyl Coenzyme A [mitochondrion] + 0.0164871 prot_Q9R0Z4 [cytoplasm] -> Trans-2-Cis-8-Tetradecadienoyl Coenzyme A [mitochondrion]
   Genes: Ehhadh

139. Dodecenoyl Coenzyme A Isomerase
   Trans-2-Cis-8-Tetradecadienoyl Coenzyme A [mitochondrion] + 0.0164871 prot_Q9R0Z4 [cytoplasm] -> Trans-3-Cis-8-Tetradecadienoyl Coenzyme A [mitochondrion]
   Genes: Ehhadh

140. Enoyl Coenzyme A Hydratase
   Trans-2-Cis-8-Tetradecadienoyl Coenzyme A [mitochondrion] + Water [mitochondrion] + 0.00154275 prot_Q8BH95 [cytoplasm] -> (3S)-3-Hydroxy-Cis-8-Tetradecenoyl Coenzyme A [mitochondrion]
   Genes: Echs1

141. Enoyl Coenzyme A Hydratase (reversible)
   (3S)-3-Hydroxy-Cis-8-Tetradecenoyl Coenzyme A [mitochondrion] + 0.00154275 prot_Q8BH95 [cytoplasm] -> Trans-2-Cis-8-Tetradecadienoyl Coenzyme A [mitochondrion] + Water [mitochondrion]
   Genes: Echs1

142. Enoyl Coenzyme A Hydratase
   Trans-2-Cis-8-Tetradecadienoyl Coenzyme A [mitochondrion] + Water [mitochondrion] + 0.00405221 prot_Q8BMS1 [cytoplasm] -> (3S)-3-Hydroxy-Cis-8-Tetradecenoyl Coenzyme A [mitochondrion]
   Genes: Hadha

143. Enoyl Coenzyme A Hydratase (reversible)
   (3S)-3-Hydroxy-Cis-8-Tetradecenoyl Coenzyme A [mitochondrion] + 0.00405221 prot_Q8BMS1 [cytoplasm] -> Trans-2-Cis-8-Tetradecadienoyl Coenzyme A [mitochondrion] + Water [mitochondrion]
   Genes: Hadha

144. Enoyl Coenzyme A Hydratase
   Trans-2-Cis-8-Tetradecadienoyl Coenzyme A [mitochondrion] + Water [mitochondrion] + 0.00157104 prot_Q9R0Z4 [cytoplasm] -> (3S)-3-Hydroxy-Cis-8-Tetradecenoyl Coenzyme A [mitochondrion]
   Genes: Ehhadh

145. Enoyl Coenzyme A Hydratase (reversible)
   (3S)-3-Hydroxy-Cis-8-Tetradecenoyl Coenzyme A [mitochondrion] + 0.00157104 prot_Q9R0Z4 [cytoplasm] -> Trans-2-Cis-8-Tetradecadienoyl Coenzyme A [mitochondrion] + Water [mitochondrion]
   Genes: Ehhadh

146. Enoyl Coenzyme A Hydratase
   Trans-2-Cis-8-Tetradecadienoyl Coenzyme A [mitochondrion] + Water [mitochondrion] + 0.000219595 prot_A0A0G2JER1 [cytoplasm] -> (3S)-3-Hydroxy-Cis-8-Tetradecenoyl Coenzyme A [mitochondrion]
   Genes: Hadhb

147. Enoyl Coenzyme A Hydratase (reversible)
   (3S)-3-Hydroxy-Cis-8-Tetradecenoyl Coenzyme A [mitochondrion] + 0.000219595 prot_A0A0G2JER1 [cytoplasm] -> Trans-2-Cis-8-Tetradecadienoyl Coenzyme A [mitochondrion] + Water [mitochondrion]
   Genes: Hadhb

148. 3-Hydroxyacyl Coenzyme A Dehydrogenase
   (3S)-3-Hydroxy-Cis-8-Tetradecenoyl Coenzyme A [mitochondrion] + Nicotinamide Adenine Dinucleotide [mitochondrion] + 0.112645 prot_P51660 [cytoplasm] -> 3-Oxo-Cis-8-Tetradecenoyl Coenzyme A [mitochondrion] + Proton [mitochondrion] + Nicotinamide Adenine Dinucleotide - Reduced [mitochondrion]
   Genes: Hsd17b4

149. 3-Hydroxyacyl Coenzyme A Dehydrogenase (reversible)
   3-Oxo-Cis-8-Tetradecenoyl Coenzyme A [mitochondrion] + Proton [mitochondrion] + Nicotinamide Adenine Dinucleotide - Reduced [mitochondrion] + 0.112645 prot_P51660 [cytoplasm] -> (3S)-3-Hydroxy-Cis-8-Tetradecenoyl Coenzyme A [mitochondrion] + Nicotinamide Adenine Dinucleotide [mitochondrion]
   Genes: Hsd17b4

150. 3-Hydroxyacyl Coenzyme A Dehydrogenase
   (3S)-3-Hydroxy-Cis-8-Tetradecenoyl Coenzyme A [mitochondrion] + Nicotinamide Adenine Dinucleotide [mitochondrion] + 0.137958 prot_Q9R0Z4 [cytoplasm] -> 3-Oxo-Cis-8-Tetradecenoyl Coenzyme A [mitochondrion] + Proton [mitochondrion] + Nicotinamide Adenine Dinucleotide - Reduced [mitochondrion]
   Genes: Ehhadh

151. 3-Hydroxyacyl Coenzyme A Dehydrogenase (reversible)
   3-Oxo-Cis-8-Tetradecenoyl Coenzyme A [mitochondrion] + Proton [mitochondrion] + Nicotinamide Adenine Dinucleotide - Reduced [mitochondrion] + 0.0132407 prot_Q9R0Z4 [cytoplasm] -> (3S)-3-Hydroxy-Cis-8-Tetradecenoyl Coenzyme A [mitochondrion] + Nicotinamide Adenine Dinucleotide [mitochondrion]
   Genes: Ehhadh

Subsystem: Fatty acid oxidation